AGORA2 Klebsiella pneumoniae UHKPC27: Tryptophan metabolism
Organism: Klebsiella pneumoniae UHKPC27
16 reactions and 34 genes.
Reactions are grouped by the subsystem they have in other AGORA2 strains.

1. 5-Hydroxy-L-Tryptophan Decarboxy-Lyase (5HLTDL), EC 4.1.1.28
   5-hydroxy-L-tryptophan + H+ => CO2 + Serotonin  (cytoplasm)
   Genes: WP_004151857.1 or HK58_RS10580
   MetaNetX MNXR95078

2. 5-Hydroxykynurenamine Decarboxy-Lyase (5HXKYNDCL), EC 4.1.1.28
   5-hydroxykynurenine + H+ => 5-Hydroxykynurenamine + CO2  (cytoplasm)
   Genes: WP_004151857.1 or HK58_RS10580
   MetaNetX MNXR279

3. Acetyl Coenzyme A C-Acetyltransferase (ACACT1r), EC 2.3.1.9
   2 Acetyl-CoA <=> Acetoacetyl-CoA + CoA  (cytoplasm)
   Genes: WP_004151639.1 or HK58_RS00385 or HK58_RS20470 or HK58_RS13715 or HK58_RS18265 or HK58_RS00660 or HK58_RS00385 or WP_002913358.1 or WP_004151558.1 or HK58_RS20470 or WP_002916052.1 or HK58_RS00660 or WP_004152058.1 or WP_004151182.1 or WP_004151578.1 or HK58_RS13715 or HK58_RS18265 or HK58_RS25180
   Rhea 21039; KEGG R00238; MetaNetX MNXR95194

4. anthranilate synthase (ANS), EC 4.1.3.27
   chorismate + L-glutamine => anthranilate + L-glutamate + H+ + Pyruvate  (cytoplasm)
   Genes: 1284813.3.4466_1.peg or 1284813.3.4467_2_5.peg
   MetaNetX MNXR32743

5. anthranilate phosphoribosyltransferase (ANPRT), EC 2.4.2.18
   anthranilate + 5-Phospho-alpha-D-ribose 1-diphosphate => Diphosphate + N-(5-Phospho-D-ribosyl)anthranilate  (cytoplasm)
   Genes: 1284813.3.4467_2_5.peg
   MetaNetX MNXR68365

6. phosphoribosylanthranilate isomerase (PRAI), EC 5.3.1.24
   N-(5-Phospho-D-ribosyl)anthranilate <=> 1-(2-Carboxyphenylamino)-1-deoxy-D-ribulose 5-phosphate  (cytoplasm)
   Genes: 1284813.3.4468_9_6.peg
   MetaNetX MNXR4422

7. indole-3-glycerol-phosphate synthase (IGPS), EC 4.1.1.48
   1-(2-Carboxyphenylamino)-1-deoxy-D-ribulose 5-phosphate + H+ => C-(3-Indolyl)-glycerol 3-phosphate + CO2 + H2O  (cytoplasm)
   Genes: 1284813.3.4468_9_6.peg
   MetaNetX MNXR3091

8. tryptophan synthase (indoleglycerol phosphate) (TRPS1), EC 4.2.1.20
   C-(3-Indolyl)-glycerol 3-phosphate + L-serine => Glyceraldehyde 3-phosphate + H2O + L-tryptophan  (cytoplasm)
   Genes: 1284813.3.4469_11.peg or 1284813.3.4470_10.peg
   MetaNetX MNXR7565

9. (1S,2R)-1-C-(indol-3-yl)glycerol 3-phosphate (TRPS3r), EC 4.2.1.20
   C-(3-Indolyl)-glycerol 3-phosphate <=> Glyceraldehyde 3-phosphate + Indole  (cytoplasm)
   Genes: (HK58_RS04760 and HK58_RS04755) or HK58_RS25700
   MetaNetX MNXR9546

10. tryptophan synthase (indole) (TRPS2), EC 4.2.1.122, 4.2.1.20
   Indole + L-serine => H2O + L-tryptophan  (cytoplasm)
   Genes: (HK58_RS04760 and HK58_RS04755) or HK58_RS25700

11. L-Tryptophan Decarboxy-Lyase (LTDCL), EC 4.1.1.28
   H+ + L-tryptophan => CO2 + Tryptamine  (cytoplasm)
   Genes: WP_004151857.1 or HK58_RS10580
   Rhea 30342; KEGG R00685; MetaNetX MNXR101250

12. anthranilate synthase 2 (ANS2), EC 4.1.3.27
   chorismate + Ammonium => anthranilate + H2O + H+ + Pyruvate  (cytoplasm)
   Genes: HK58_RS04775 and HK58_RS04770
   MetaNetX MNXR81688

13. 5-(2-Formylethyl)-4,6-dihydroxypicolinate: NADP+ Oxidoreductase (FEDHPNTOR)
   5-(beta-Formylethyl)-4,6-dihydroxypicolinate + H2O + NADP+ <=> 5-(beta-Carboxyethyl)-4,6-dihydroxypicolinate + 2 H+ + NADPH  (cytoplasm)
   Genes: WP_004884666.1 or HK58_RS10120 or WP_002920570.1 or WP_002913227.1 or HK58_RS15310

14. 5-(2-Formylethyl)-4,6-dihydroxypicolinate: NAD+ Oxidoreductase (FEDHPOR)
   5-(beta-Formylethyl)-4,6-dihydroxypicolinate + H2O + NAD+ <=> 5-(beta-Carboxyethyl)-4,6-dihydroxypicolinate + 2 H+ + NADH  (cytoplasm)
   Genes: WP_004884666.1 or WP_002920570.1 or WP_002913227.1 or HK58_RS10120 or HK58_RS15310

15. Catalase (HMR_4227), EC 1.11.1.6
   2 3-hydroxyanthranilate + 4 O2 => Cinnavalininate + 2 Hydrogen peroxide + 4 H+ + 2 superoxide  (cytoplasm)
   Genes: HK58_RS22100 or HK58_RS04655
   KEGG R02670

16. Picolinic Acid Decarboxylase (PCLAD), EC 4.1.1.45
   cis,cis-2-amino-3-(3-oxoprop-1-enyl)but-2-enedioate + H+ => 2-aminomuconate 6-semialdehyde(1-) + CO2  (cytoplasm)
   Genes: WP_002920331.1 or WP_002910719.1
   Rhea 16560; KEGG R04323; MetaNetX MNXR102410